Organism: Homo sapiens
Category: Metabolic

## Description
A triglyceride (TG, triacylglycerol, TAG, or triacylglyceride) is an ester derived from glycerol and three fatty acids. Triglycerides are the main constituents of body fat in humans and other animals, as well as vegetable fat. They are also present in the blood to enable the bidirectional transference of adipose fat and blood glucose from the liver, and are a major component of human skin oils. (Wikipedia) De novo biosynthesis of triglycerides is also known as the phosphatidic acid pathway, and it is mainly associated with the liver and adipose tissue. All membrane-localized enzymes are coloured dark green in the image. First, dihydroxyacetone phosphate (or glycerone phosphate) from glycolysis is used by the cytosolic enzyme glycerol-3-phosphate dehydrogenase [NAD(+)] to synthesize sn-glycerol 3-phosphate. Second, the mitochondrial outer membrane enzyme glycerol-3-phosphate acyltransferase esterifies an acyl-group to the sn-1 position of sn-glycerol 3-phosphate to form 1-acyl-sn-glycerol 3-phosphate (lysophosphatidic acid or LPA). The next three steps are localized to the endoplasmic reticulum membrane. The enzyme 1-acyl-sn-glycerol-3-phosphate acyltransferase converts LPA into phosphatidic acid (1,2-diacyl-sn-glycerol 3-phosphate) by esterifying an acyl-group to the sn-2 position of the glycerol backbone. Next, magnesium-dependent phosphatidate phosphatase catalyzes the conversion of phosphatidic acid into diacylglycerol. Last, the enzyme diacylglycerol O-acyltransferase synthesizes triacylglycerol from diacylglycerol and a fatty acyl-CoA.

## Reactions
1. NADH + Dihydroxyacetone phosphate + Hydrogen Ion => NAD + Glycerol 3-phosphate; enzyme: Glycerol-3-phosphate dehydrogenase [NAD(+)], cytoplasmic (GPD1)
2. Glycerol 3-phosphate + cis-Vaccenoyl-CoA => Coenzyme A + LPA(18:1(11Z)/0:0); enzyme: Glycerol-3-phosphate acyltransferase 1, mitochondrial (GPAM)
3. Docosanoyl-CoA + LPA(18:1(11Z)/0:0) => Coenzyme A + PA(18:1(11Z)/22:0); enzyme: 1-acyl-sn-glycerol-3-phosphate acyltransferase alpha (AGPAT1)
4. PA(18:1(11Z)/22:0) + Water => DG(18:1(11Z)/22:0/0:0) + Phosphate; enzyme: Phosphatidate phosphatase LPIN1 (LPIN1)
5. DG(18:1(11Z)/22:0/0:0) + Adrenoyl-CoA => Coenzyme A + TG(18:1(11Z)/22:0/22:4(7Z,10Z,13Z,16Z)); enzyme: Diacylglycerol O-acyltransferase 1 (DGAT1)

## Linked pathways
Glycolysis via Dihydroxyacetone phosphate

## Proteins
Glycerol-3-phosphate acyltransferase 1, mitochondrial (GPAM, Q9HCL2); Glycerol-3-phosphate dehydrogenase [NAD(+)], cytoplasmic (GPD1, P21695); 1-acyl-sn-glycerol-3-phosphate acyltransferase alpha (AGPAT1, Q99943); Diacylglycerol O-acyltransferase 1 (DGAT1, O75907); Phosphatidate phosphatase LPIN1 (LPIN1, Q14693)

## Metabolites
Adrenoyl-CoA; Coenzyme A; DG(18:1(11Z)/22:0/0:0); Dihydroxyacetone phosphate; Docosanoyl-CoA; Glycerol 3-phosphate; Hydrogen Ion; LPA(18:1(11Z)/0:0); NAD; NADH; PA(18:1(11Z)/22:0); Phosphate; TG(18:1(11Z)/22:0/22:4(7Z,10Z,13Z,16Z)); Water; cis-Vaccenoyl-CoA

## References
PMID 18238778, PMID 21873652, PMID 16214399, PMID 8944226, PMID 24549054, PMID 7772607, PMID 14702039, PMID 17974005

Pathway: De Novo Triacylglycerol Biosynthesis TG(18:1(11Z)/22:0/22:4(7Z,10Z,13Z,16Z)) (SMP0021754, PW022629)